AGORA2 Escherichia coli KTE230: Nucleotide sugar metabolism
Organism: Escherichia coli KTE230
6 reactions and 21 genes.

1. GTP:alpha-D-glucose-1-phosphate guanylyltransferase
   D-Glucose 1-phosphate + GTP + H+ → GDP-glucose + Diphosphate  (cytosol)
   Genes: WP_000030758.1 or A17Y_RS18140 or WP_000011621.1 or A17Y_RS07290

2. CDP-3,6-dideoxy-D-glucose 2-epimerase
   CDP-3,6-dideoxy-D-glucose ⇌ CDP-3,6-dideoxy-D-mannose  (cytosol)
   Genes: WP_000734419.1 or WP_000866670.1 or A17Y_RS02250 or A17Y_RS12180

3. ADP:glucose-1-phosphate adenylyltransferase
   ADP + D-Glucose 1-phosphate + H+ ⇌ ADP alpha-D-glucoside(2-) + phosphate  (cytosol)
   Genes: WP_001090357.1

4. Glucose-1-Phosphate Thymidylyltransferase, EC 2.7.7.24
   dTTP + D-Glucose 1-phosphate + H+ → dTDP-glucose(2-) + Diphosphate  (cytosol)
   Genes: A17Y_RS12430 or A17Y_RS02235 or A17Y_RS12135 or A17Y_RS20540 or WP_000676064.1 or WP_000857504.1

5. DTDPglucose 4, 6-Dehydratase, EC 4.2.1.46
   dTDP-glucose(2-) → dTDP-4-dehydro-6-deoxy-alpha-D-glucose(2-) + H2O  (cytosol)
   Genes: WP_000699384.1 or WP_001226625.1 or A17Y_RS12125 or A17Y_RS02240

6. ATP:D-ribose-5-phosphate 1-phosphotransferase
   ATP + alpha-D-Ribose 5-phosphate ⇌ ADP + H+ + D-Ribose 1,5-bisphosphate  (cytosol)
   Genes: WP_000068076.1 or A17Y_RS16055

Genes: WP_000030758.1, A17Y_RS18140, WP_000011621.1, A17Y_RS07290, WP_000734419.1, WP_000866670.1, A17Y_RS02250, A17Y_RS12180, WP_001090357.1, A17Y_RS12430, A17Y_RS02235, A17Y_RS12135, A17Y_RS20540, WP_000676064.1, WP_000857504.1, WP_000068076.1, A17Y_RS16055, WP_000699384.1, WP_001226625.1, A17Y_RS12125, A17Y_RS02240